Pentose phosphate pathway in Helicobacter pylori NQ4110
Subsystem of AGORA2 Helicobacter pylori NQ4110, a genome-scale metabolic model of Helicobacter pylori NQ4110, version 2.01. It holds 19 reactions and 16 genes.
Reactions are grouped by the subsystem they have in other AGORA2 strains.

1. arabinose isomerase, EC 5.3.1.3
   D-Arabinose ⇌ D-ribulose  (cytoplasm)

2. D-ribulokinase (reversible), EC 2.7.1.16, 2.7.1.47
   ATP + D-ribulose ⇌ ADP + H+ + D-ribulose 5-phosphate(2-)  (cytoplasm)
   Genes: AYS32_RS01360 or WP_000733658.1

3. Ribulose 5-Phosphate 3-Epimerase, EC 5.1.3.1
   D-ribulose 5-phosphate(2-) ⇌ D-xylulose 5-phosphate(2-)  (cytoplasm)
   Genes: AYS32_RS00560 or WP_000861483.1

4. D-xylulose-5-phosphate:thiamin diphosphate glycolaldehydetransferase
   H+ + Thiamine diphosphate + D-xylulose 5-phosphate(2-) ⇌ alpha,beta-Dihydroxyethyl-ThDP + Glyceraldehyde 3-phosphate  (cytoplasm)
   Genes: WP_001876061.1

5. Transaldolase, EC 2.2.1.2
   Glyceraldehyde 3-phosphate + Sedoheptulose 7-phosphate ⇌ D-Erythrose 4-phosphate + D-Fructose 6-phosphate  (cytoplasm)
   Genes: 992031.3.60_41.peg

6. Sedoheptulose 1,7-bisphosphate D-glyceraldehyde-3-phosphate-lyase, EC 4.1.2.13
   Sedoheptulose 1,7-bisphosphate ⇌ Dihydroxyacetone phosphate + D-Erythrose 4-phosphate  (cytoplasm)
   Genes: AYS32_RS01755

7. Transketolase, EC 2.2.1.1
   D-Erythrose 4-phosphate + D-xylulose 5-phosphate(2-) ⇌ D-Fructose 6-phosphate + Glyceraldehyde 3-phosphate  (cytoplasm)
   Genes: 992031.3.554_42.peg

8. Transketolase, EC 2.2.1.1
   alpha-D-Ribose 5-phosphate + D-xylulose 5-phosphate(2-) ⇌ Glyceraldehyde 3-phosphate + Sedoheptulose 7-phosphate  (cytoplasm)
   Genes: 992031.3.554_42.peg

9. Ribose-5-Phosphate Isomerase, EC 5.3.1.6
   alpha-D-Ribose 5-phosphate ⇌ D-ribulose 5-phosphate(2-)  (cytoplasm)
   Genes: 992031.3.715_40.peg

10. beta-D-Glucose-6-phosphateNADP+ 1-oxoreductase, EC 1.1.1.49
   beta-D-glucose 6-phosphate + NADP+ ⇌ 6-phospho-D-glucono-1,5-lactone + H+ + NADPH  (cytoplasm)
   Genes: 992031.3.1548_46.peg

11. Glucose 6-Phosphate Dehydrogenase, EC 1.1.1.363, 1.1.1.49
   D-Glucose 6-phosphate + NADP+ ⇌ 6-phospho-D-glucono-1,5-lactone + H+ + NADPH  (cytoplasm)
   Genes: 992031.3.1548_46.peg

12. 6-Phosphogluconolactonase, EC 3.1.1.31
   6-phospho-D-glucono-1,5-lactone + H2O → 6-Phospho-D-gluconate + H+  (cytoplasm)
   Genes: 992031.3.1549_31.peg

13. 6-phosphogluconate dehydratase, EC 4.2.1.12
   6-Phospho-D-gluconate → 2-Dehydro-3-deoxy-D-gluconate 6-phosphate + H2O  (cytoplasm)
   Genes: 992031.3.1547_2.peg

14. 2-dehydro-3-deoxy-phosphogluconate aldolase, EC 4.1.2.14
   2-Dehydro-3-deoxy-D-gluconate 6-phosphate → Glyceraldehyde 3-phosphate + Pyruvate  (cytoplasm)

15. Glucose dehydrogenase (ubiquinone-8 as acceptor), periplasmatic
   D-glucose [periplasm] + H2O [periplasm] + Ubiquinone-8 [cytoplasm] → D-gluconate [periplasm] + H+ [periplasm] + Ubiquinol-8 [cytoplasm]

16. gluconokinase, EC 2.7.1.12
   ATP + D-gluconate → 6-Phospho-D-gluconate + ADP + H+  (cytoplasm)

17. Phosphopentomutase, EC 5.4.2.-, 5.4.2.2, 5.4.2.7
   alpha-D-Ribose 1-phosphate ⇌ alpha-D-Ribose 5-phosphate  (cytoplasm)
   Genes: AYS32_RS05865 or WP_001172163.1

18. Phosphoribosylpyrophosphate Synthetase, EC 2.7.6.1
   ATP + alpha-D-Ribose 5-phosphate ⇌ AMP + H+ + 5-Phospho-alpha-D-ribose 1-diphosphate  (cytoplasm)
   Genes: AYS32_RS04225 or WP_001863453.1

19. 2-Deoxy-D-Ribose 1-Phosphate 1, 5-Phosphomutase Ec:5.4.2.7
   2-Deoxy-D-ribose 1-phosphate ⇌ 2-deoxy-D-ribose 5-phosphate(2-)  (cytoplasm)
   Genes: AYS32_RS05865 or WP_001172163.1